Vitamin B12 metabolism in Ruminococcus callidus ATCC 2776001
Subsystem of AGORA 1.03 Ruminococcus callidus ATCC 2776001, a genome-scale metabolic model of Ruminococcus callidus ATCC 2776001. It holds 30 reactions and 19 genes.

reaction | equation | compartment | EC | gene rule | PMID
Cobinamide adenyltransferase | ATP + Cobinamide + H+ ⇌ Adenosyl cobinamide + triphosphate(5-) | cytosol | 2.5.1.17 | g.215865.CDS.42 | -
Adenosyl cobinamide kinase | Adenosyl cobinamide + ATP → Adenosyl cobinamide phosphate + ADP + H+ | cytosol | 2.7.1.156 | g.215865.CDS.2290 | -
Adenosyl cobinamide phosphate guanyltransferase | Adenosyl cobinamide phosphate + GTP + H+ → Adenosine-GDP-cobinamide + Diphosphate | cytosol | 2.7.7.62 | g.215865.CDS.2290 | -
Adenosylcobalamin 5-phosphate synthase | Adenosine-GDP-cobinamide + N1-(alpha-D-ribosyl)-5,6-dimethylbenzimidazole → Adenosylcobalamin + GMP + H+ | cytosol | 2.7.8.26 | g.215865.CDS.2657 | -
Adenosyl cobinamide kinase (GTP) | Adenosyl cobinamide + GTP → Adenosyl cobinamide phosphate + GDP + H+ | cytosol | - | g.215865.CDS.2290 | -
cob(I)yrinic acid a,c-diamide adenosyltransferase | ATP + Cob(I)yrinate a,c diamide + H+ → Adenosyl cobyrinate diamide + triphosphate(5-) | cytosol | 2.5.1.17 | g.215865.CDS.42 | -
adenosylcobyric acid synthase (glutamine-hydrolysing) | Adenosyl cobyrinate diamide + 4 ATP + 4 L-glutamine + 4 H2O → adenosyl-cobyric acid + 4 ADP + 4 L-glutamate(1-) + 4 H+ + 4 phosphate | cytosol | 6.3.5.10 | g.215865.CDS.2606 | -
adenosylcobinamide-phosphate synthase | adenosyl-cobyric acid + 1-Aminopropan-2-ol + ATP → Adenosyl cobinamide + ADP + H+ + phosphate | cytosol | 6.3.1.10 | g.215865.CDS.2451 | -
adenosylcobinamide-phosphate synthase | adenosyl-cobyric acid + D-1-Aminopropan-2-ol O-phosphate + ATP → Adenosyl cobinamide phosphate + ADP + H+ + phosphate | cytosol | 6.3.1.10 | g.215865.CDS.2451 | -
precorrin-3B C17-methyltransferase | S-Adenosyl-L-methionine + Precorrin 3B → S-Adenosyl-L-homocysteine + 3 H+ + Precorrin 4 | cytosol | 2.1.1.131 | g.215865.CDS.2936 | -
S adenosyl L methionine precorrin 1 C methyltransferase | S-Adenosyl-L-methionine + Precorrin 1 ⇌ S-Adenosyl-L-homocysteine + dihydrosirohydrochlorin | cytosol | - | g.215865.CDS.2131 | -
S adenosyl L methionine uroporphyrinogen III C methyltransferase | S-Adenosyl-L-methionine + Uroporphyrinogen III ⇌ S-Adenosyl-L-homocysteine + H+ + Precorrin 1 | cytosol | - | g.215865.CDS.2131 | -
precorrin-2 C20-methyltransferase | S-Adenosyl-L-methionine + dihydrosirohydrochlorin → S-Adenosyl-L-homocysteine + H+ + Precorrin 3 A | cytosol | 2.1.1.130 | g.215865.CDS.2459 | -
precorrin-4 C11-methyltransferase | S-Adenosyl-L-methionine + Precorrin 4 → S-Adenosyl-L-homocysteine + H+ + Precorrin 5 | cytosol | 2.1.1.133 | g.215865.CDS.2119 | -
precorrin-6A reductase | H+ + NADPH + Precorrin 6A → NADP+ + Precorrin 6B | cytosol | 1.3.1.54 | g.215865.CDS.2010 | -
precorrin-6Y C5,15-methyltransferase (decarboxylating) | 2 S-Adenosyl-L-methionine + Precorrin 6B → 2 S-Adenosyl-L-homocysteine + CO2 + 2 H+ + Precorrin 8 | cytosol | 2.1.1.132 | g.215865.CDS.2355 or g.215865.CDS.2355 | -
precorrin-8X methylmutase | H+ + Precorrin 8 → Hydrogenobyrinate | cytosol | 5.4.99.61 | g.215865.CDS.2304 | -
Hydrogenobyrinate  <=> Hydrogenobyrinate a,c diamide | 2 ATP + 2 L-glutamine + H2O + Hydrogenobyrinate → 2 ADP + 2 L-glutamate(1-) + H+ + Hydrogenobyrinate a,c diamide + Diphosphate | cytosol | - | g.215865.CDS.2393 | -
alpha-ribazole 5-phosphate phosphatase | N1-(5-Phospho-alpha-D-ribosyl)-5,6-dimethylbenzimidazole + H2O → phosphate + N1-(alpha-D-ribosyl)-5,6-dimethylbenzimidazole | cytosol | 3.1.3.73 | g.215865.CDS.2299 or g.215865.CDS.443 | -
sirohydrochlorin cobaltochelatase, irreversible | Co2+ + sirohydrochlorin → cobalt-precorrin 2 + H+ | cytosol | - | g.215865.CDS.2938 | -
precorrin-2 C20-methyltransferase | S-Adenosyl-L-methionine + cobalt-precorrin 2 → S-Adenosyl-L-homocysteine + cobalt-precorrin 3 + H+ | cytosol | 2.1.1.151 | g.215865.CDS.2459 | -
precorrin-3B C17-methyltransferase | S-Adenosyl-L-methionine + cobalt-precorrin 3 → S-Adenosyl-L-homocysteine + cobalt-precorrin 4 | cytosol | 2.1.1.131 | g.215865.CDS.2936 | -
precorrin-4 C11-methyltransferase | S-Adenosyl-L-methionine + cobalt-precorrin 4 → S-Adenosyl-L-homocysteine + cobalt-precorrin 5 + H+ | cytosol | 2.1.1.133 | g.215865.CDS.2119 | -
Precorrin-5 C1-methyltransferase, step 1 | cobalt-precorrin 5 + H2O → acetaldehyde + Cobalt-precorrin-5b + H+ | cytosol | - | g.215865.CDS.2751 | -
Precorrin-5 C1-methyltransferase, step 2 | S-Adenosyl-L-methionine + Cobalt-precorrin-5b → S-Adenosyl-L-homocysteine + cobalt-precorrin 6 | cytosol | - | g.215865.CDS.2623 | -
precorrin-6A reductase | cobalt-precorrin 6 + H+ + NADPH → cobalt-dihydro-precorrin 6 + NADP+ | cytosol | 1.3.1.54 | g.215865.CDS.2010 | -
precorrin-6Y C5,15-methyltransferase (decarboxylating) | 2 S-Adenosyl-L-methionine + cobalt-dihydro-precorrin 6 → 2 S-Adenosyl-L-homocysteine + CO2 + cobalt-precorrin 8 + H+ | cytosol | 2.1.1.132 | g.215865.CDS.2355 | -
precorrin-8X methylmutase | cobalt-precorrin 8 ⇌ Cobyrinate | cytosol | 5.4.99.60 | g.215865.CDS.2304 | -
Cob(II)yrinate a,c-diamide synthase (glutamine-hydrolysing) | 2 ATP + Cobyrinate + 2 L-glutamine + H2O → 2 ADP + Cob(II)yrinate a,c diamide + 2 L-glutamate(1-) + H+ + Diphosphate | cytosol | - | g.215865.CDS.2393 | -
threonine-phosphate decarboxylase | H+ + L-Threonine O-3-phosphate → D-1-Aminopropan-2-ol O-phosphate + CO2 | cytosol | - | g.215865.CDS.2789 | -

Genes: g.215865.CDS.2290, g.215865.CDS.2451, g.215865.CDS.2606, g.215865.CDS.2657, g.215865.CDS.42, g.215865.CDS.2459, g.215865.CDS.2936, g.215865.CDS.2119, g.215865.CDS.2751, g.215865.CDS.2623, g.215865.CDS.2355, g.215865.CDS.2010, g.215865.CDS.2304, g.215865.CDS.2393, g.215865.CDS.2131, g.215865.CDS.2299, g.215865.CDS.443, g.215865.CDS.2938, g.215865.CDS.2789